One subsystem of Staphylococcus_aureus_subsp._aureus_Mu50_SEED_model (yw595/SEED), a genome-scale metabolic model of Staphylococcus aureus subsp. aureus Mu50: 6 reactions and 5 genes.
The model file names no subsystems; reactions are grouped by the subsystem or pathway that their identifiers have in BiGG, VMH, KEGG or MetaCyc, so a group may be only a fragment of its pathway.

- H2O + Thiamin <=> H+ + Toxopyrimidine + 4-Methyl-5--2-hydroxyethyl-thiazole in the cytosol. Thiamin hydrolase (EC 3.5.99.2), encoded by peg.2094.
- ATP + Toxopyrimidine <=> ADP + 4-Amino-5-phosphomethyl-2-methylpyrimidine in the cytosol. ATP:4-amino-5-hydroxymethyl-2-methylpyrimidine 5-phosphotransferase (EC 2.7.1.49), encoded by peg.2093.
- ATP + 4-Amino-5-phosphomethyl-2-methylpyrimidine <=> ADP + 4-Amino-2-methyl-5-diphosphomethylpyrimidine in the cytosol. ATP:4-amino-2-methyl-5-phosphomethylpyrimidine phosphotransferase (EC 2.7.4.7), encoded by peg.2093.
- H+ + 4-Methyl-5--2-phosphoethyl-thiazole + 4-Amino-2-methyl-5-diphosphomethylpyrimidine <=> PPi + Thiamine phosphate in the cytosol. 2-Methyl-4-amino-5-hydroxymethylpyrimidine-diphosphate:4-methyl-5- (EC 2.5.1.3), encoded by peg.2091.
- ATP + 4-Methyl-5--2-hydroxyethyl-thiazole <=> ADP + 4-Methyl-5--2-phosphoethyl-thiazole in the cytosol. ATP:4-methyl-5-(2-hydroxyethyl)-thiazole 2-phosphotransferase (EC 2.7.1.50), encoded by peg.2092.
- ATP + Thiamin <=> AMP + TPP in the cytosol. ATP:thiamin pyrophosphotransferase (EC 2.7.6.2), encoded by peg.1223.

Genes: peg.2093, peg.2094, peg.1223, peg.2091, peg.2092

Subsystem: Thiamine metabolism